De Novo Triacylglycerol Biosynthesis TG(24:1(15Z)/18:0/24:1(15Z)) (SMP0023816, PW024691)

Organism: Homo sapiens
Category: Metabolic

Description
A triglyceride (TG, triacylglycerol, TAG, or triacylglyceride) is an ester derived from glycerol and three fatty acids. Triglycerides are the main constituents of body fat in humans and other animals, as well as vegetable fat. They are also present in the blood to enable the bidirectional transference of adipose fat and blood glucose from the liver, and are a major component of human skin oils. (Wikipedia) De novo biosynthesis of triglycerides is also known as the phosphatidic acid pathway, and it is mainly associated with the liver and adipose tissue. All membrane-localized enzymes are coloured dark green in the image. First, dihydroxyacetone phosphate (or glycerone phosphate) from glycolysis is used by the cytosolic enzyme glycerol-3-phosphate dehydrogenase [NAD(+)] to synthesize sn-glycerol 3-phosphate. Second, the mitochondrial outer membrane enzyme glycerol-3-phosphate acyltransferase esterifies an acyl-group to the sn-1 position of sn-glycerol 3-phosphate to form 1-acyl-sn-glycerol 3-phosphate (lysophosphatidic acid or LPA). The next three steps are localized to the endoplasmic reticulum membrane. The enzyme 1-acyl-sn-glycerol-3-phosphate acyltransferase converts LPA into phosphatidic acid (1,2-diacyl-sn-glycerol 3-phosphate) by esterifying an acyl-group to the sn-2 position of the glycerol backbone. Next, magnesium-dependent phosphatidate phosphatase catalyzes the conversion of phosphatidic acid into diacylglycerol. Last, the enzyme diacylglycerol O-acyltransferase synthesizes triacylglycerol from diacylglycerol and a fatty acyl-CoA.

Reactions
1. NADH + Dihydroxyacetone phosphate + Hydrogen Ion => NAD + Glycerol 3-phosphate; catalyst: Glycerol-3-phosphate dehydrogenase [NAD(+)], cytoplasmic (GPD1)
2. Nervonoyl-CoA + Glycerol 3-phosphate => Coenzyme A + LPA(24:1(15Z)/0:0); catalyst: Glycerol-3-phosphate acyltransferase 1, mitochondrial (GPAM)
3. Stearoyl-CoA + LPA(24:1(15Z)/0:0) => Coenzyme A + PA(24:1(15Z)/18:0); catalyst: 1-acyl-sn-glycerol-3-phosphate acyltransferase alpha (AGPAT1)
4. Water + PA(24:1(15Z)/18:0) => DG(24:1(15Z)/18:0/0:0) + Phosphate; catalyst: Phosphatidate phosphatase LPIN1 (LPIN1)
5. Nervonoyl-CoA + DG(24:1(15Z)/18:0/0:0) => TG(24:1(15Z)/18:0/24:1(15Z)) + Coenzyme A; catalyst: Diacylglycerol O-acyltransferase 1 (DGAT1)

Linked pathways
Glycolysis via Dihydroxyacetone phosphate

Proteins
Glycerol-3-phosphate acyltransferase 1, mitochondrial (GPAM, Q9HCL2); Glycerol-3-phosphate dehydrogenase [NAD(+)], cytoplasmic (GPD1, P21695); 1-acyl-sn-glycerol-3-phosphate acyltransferase alpha (AGPAT1, Q99943); Diacylglycerol O-acyltransferase 1 (DGAT1, O75907); Phosphatidate phosphatase LPIN1 (LPIN1, Q14693)

Metabolites
Coenzyme A; DG(24:1(15Z)/18:0/0:0); Dihydroxyacetone phosphate; Glycerol 3-phosphate; Hydrogen Ion; LPA(24:1(15Z)/0:0); NAD; NADH; Nervonoyl-CoA; PA(24:1(15Z)/18:0); Phosphate; Stearoyl-CoA; TG(24:1(15Z)/18:0/24:1(15Z)); Water

References
PMID 18238778, PMID 21873652, PMID 16214399, PMID 8944226, PMID 24549054, PMID 7772607, PMID 14702039, PMID 17974005